One subsystem of Nostoc-punctiforme (paromita98/RECONSTRUCTION-OF-GENOME-SCALE-METABOLIC-MODEL), a genome-scale metabolic model of Nostoc punctiforme: 29 reactions and 4 genes.

- CoA + 3-Oxoadipyl-CoA => Acetyl-CoA + Succinyl-CoA in the cytosol. Succinyl-CoA:acetyl-CoA C-acyltransferase (EC 2.3.1.16), no gene assigned. KEGG R00829; MetaNetX MNXR94967.
- Acetyl-CoA + Propionyl-CoA <=> CoA + 2-Methylacetoacetyl-CoA in the cytosol. acetyl-CoA:propanoyl-CoA 2-C-acetyltransferase (EC 2.3.1.16), no gene assigned. KEGG R00927; MetaNetX MNXR95195.
- Acetyl-CoA + Butyryl-CoA <=> CoA + 3-Oxohexanoyl-CoA in the cytosol. butanoyl-CoA:acetyl-CoA C-butanoyltransferase (EC 2.3.1.16), no gene assigned. KEGG R01177; MetaNetX MNXR95196.
- H+ + NADPH + 3-Oxohexanoyl-CoA <=> NADP + (R)-Hydroxyhexanoyl-CoA in the cytosol. (3R)-3-Hydroxyacyl-CoA:NADP+ oxidoreductase (EC 1.1.1.36), encoded by NC_010628_1_2895651_2896391 or NC_010628_1_6892136_6891249.
- Acetyl-CoA + Octanoyl-CoA <=> CoA + 3-Oxodecanoyl-CoA in the cytosol. Octanoyl-CoA:acetyl-CoA C-acyltransferase (EC 2.3.1.16), no gene assigned. KEGG R03778; MetaNetX MNXR95198.
- H+ + NADPH + 3-Oxodecanoyl-CoA <=> NADP + (R)-Hydroxydecanoyl-CoA in the cytosol. (3R)-3-Hydroxyacyl-CoA:NADP+ oxidoreductase (EC 1.1.1.36), encoded by NC_010628_1_2895651_2896391 or NC_010628_1_6892136_6891249.
- Acetyl-CoA + Myristoyl-CoA <=> CoA + 3-Oxopalmitoyl-CoA in the cytosol. myristoyl-CoA:acetylCoA C-myristoyltransferase (EC 2.3.1.16), no gene assigned. KEGG R03991; MetaNetX MNXR95203.
- Acetyl-CoA + Decanoyl-CoA <=> CoA + 3-Oxododecanoyl-CoA in the cytosol. Decanoyl-CoA:acetyl-CoA C-acyltransferase (EC 2.3.1.16), no gene assigned. KEGG R04742; MetaNetX MNXR95200.
- H+ + NADPH + 3-Oxododecanoyl-CoA <=> NADP + (R)-3-Hydroxydodecanoyl-CoA in the cytosol. (R)-Hydroxyacyl-CoA:NADP oxidoreductase (EC 1.1.1.36), encoded by NC_010628_1_2895651_2896391 or NC_010628_1_6892136_6891249.
- Acetyl-CoA + Hexanoyl-CoA <=> CoA + 3-Oxooctanoyl-CoA in the cytosol. Hexanoyl-CoA:acetyl-CoA C-acyltransferase (EC 2.3.1.16), no gene assigned. KEGG R04747; MetaNetX MNXR109092.
- H+ + NADPH + 3-Oxooctanoyl-CoA <=> NADP + (R)-Hydroxyoctanoyl-CoA in the cytosol. (3R)-3-Hydroxyacyl-CoA:NADP+ oxidoreductase (EC 1.1.1.36), encoded by NC_010628_1_2895651_2896391 or NC_010628_1_6892136_6891249.
- CoA + Benzoyl acetyl-CoA <=> H+ + Acetyl-CoA + Benzoyl-CoA in the cytosol. rxn03796 (EC 2.3.1.16), no gene assigned. KEGG R05506; MetaNetX MNXR109642.
- Acetyl-CoA + Acyl-CoA <=> CoA + 3-Oxoacyl-CoA in the cytosol. Acyl-CoA:acetyl-CoA C-acyltransferase (EC 2.3.1.16), no gene assigned. KEGG R00391; MetaNetX MNXR100928.
- NADP + (R)-3-Hydroxyacyl-CoA <=> H+ + NADPH + 3-Oxoacyl-CoA in the cytosol. (3R)-3-Hydroxyacyl-CoA:NADP+ oxidoreductase (EC 1.1.1.36), encoded by NC_010628_1_2895651_2896391 or NC_010628_1_6892136_6891249. KEGG R01779; MetaNetX MNXR107165.
- Acetyl-CoA + Lauroyl-CoA <=> CoA + 3-Oxotetradecanoyl-CoA in the cytosol. Lauroyl-CoA:acetyl-CoA C-acyltransferase (EC 2.3.1.16), no gene assigned. KEGG R03858; MetaNetX MNXR95201.
- H+ + NADPH + 3-Oxotetradecanoyl-CoA <=> NADP + (R)-3-hydroxytetradecanoyl-coa in the cytosol. (3R)-3-Hydroxyacyl-CoA:NADP+ oxidoreductase (EC 1.1.1.36), encoded by NC_010628_1_2895651_2896391 or NC_010628_1_6892136_6891249.
- Acetyl-CoA + OPC6-CoA <=> CoA + 3-Oxo-OPC8-CoA in the cytosol. rxn07681 (EC 2.3.1.16), no gene assigned. KEGG R07891; MetaNetX MNXR111474.
- Acetyl-CoA + OPC4-CoA <=> CoA + 3-Oxo-OPC6-CoA in the cytosol. rxn07685 (EC 2.3.1.16), no gene assigned. KEGG R07895; MetaNetX MNXR111478.
- Acetyl-CoA + (+)-7-Isojasmonic acid CoA <=> CoA + 3-Oxo-OPC4-CoA in the cytosol. rxn07689 (EC 2.3.1.16), no gene assigned. KEGG R07899; MetaNetX MNXR111482.
- Acetyl-CoA + (4Z,7Z,10Z,13Z,16Z,19Z)-Docosahexaenoyl-CoA <=> CoA + (6Z,9Z,12Z,15Z,18Z,21Z)-3-Oxotetracosahexa-6,9,12,15,18,21-enoyl-CoA in the cytosol. rxn07727 (EC 2.3.1.16), no gene assigned. KEGG R07937; MetaNetX MNXR111520.
- Acetyl-CoA + (4Z,7Z,10Z,13Z,16Z)-Docosapentaenoyl-CoA <=> CoA + (6Z,9Z,12Z,15Z,18Z)-3-Oxotetracosapenta-6,9,12,15,18-enoyl-CoA in the cytosol. rxn07743 (EC 2.3.1.16), no gene assigned. KEGG R07953; MetaNetX MNXR111536.
- CoA + 7-Methyl-3-oxo-6-octenoyl-CoA <=> Acetyl-CoA + 5-Methylhex-4-enoyl-CoA in the cytosol. 7-methyl-3-oxo-6-octenoyl-CoA:acetyl-CoA C-acyltransferase (EC 2.3.1.16), no gene assigned. KEGG R08091; MetaNetX MNXR111670.
- CoA + 5-Methyl-3-oxo-4-hexenoyl-CoA <=> H+ + Acetyl-CoA + Dimethylacryloyl-CoA in the cytosol. 3-methylcrotonyl-CoA:acetyl-CoA C-acyltransferase (EC 2.3.1.16), no gene assigned. KEGG R08095; MetaNetX MNXR111674.
- ATP + CoA + Butyrate => PPi + H+ + AMP + Butyryl-CoA in the cytosol. Butanoate:CoA ligase (AMP-forming) (EC 6.2.1.3), encoded by NC_010628_1_2510864_2509407. KEGG R01176; MetaNetX MNXR106852.
- CoA + 3alpha,7alpha-Dihydroxy-5beta-24-oxocholestanoyl-CoA => Propionyl-CoA + Chenodeoxyglycocholoyl-CoA in the cytosol. acetyl-CoA C-acyltransferase, putative / 3-ketoacyl-CoA thiolase, putative (EC 2.3.1.16), no gene assigned.
- CoA + 3-Oxostearoyl-CoA => H+ + Acetyl-CoA + Palmitoyl-CoA in the cytosol. 3-ketoacyl-CoA thiolase (EC 2.3.1.16), no gene assigned.
- NAD + M_3_Hydroxybutyryl_CoA <=> 2 H+ + NADH + Acetoacetyl-CoA in the cytosol. 3_Hydroxybutyryl_CoA_reductase (EC 1.1.1.36), encoded by NC_010628_1_2895651_2896391 or NC_010628_1_6892136_6891249.
- H+ + NADPH + Acetoacetyl-CoA => NADP + (R)-3-Hydroxybutanoyl-CoA in the cytosol. (R)-3-Hydroxybutanoyl-CoA:NADP+ oxidoreductase (EC 1.1.1.36), encoded by NC_010628_1_2895651_2896391 or NC_010628_1_6892136_6891249. KEGG R01977; MetaNetX MNXR107256.
- 2 H+ + NADPH + Acetoacetyl-CoA => NADP + 3-Hydroxybutanoyl-CoA in the cytosol. (S)-3-Hydroxybutanoyl-CoA:NADP+ oxidoreductase (EC 1.1.1.36), encoded by NC_010628_1_2895651_2896391 or NC_010628_1_4313345_4312551 or NC_010628_1_6892136_6891249. KEGG R05576; MetaNetX MNXR109694.

Subsystem: 4-oxopentanoate degradation